AGORA2 Escherichia coli DEC13C: Fructose and mannose metabolism
Organism: Escherichia coli DEC13C
32 reactions and 53 genes.

reaction | equation | compartment | EC | gene rule | PMID
Alditol:NADP+ 1-oxidoreductase | Glycitol + Nicotinamide adenine dinucleotide phosphate ⇌ Aldose + proton + Nicotinamide adenine dinucleotide phosphate - reduced | cytosol | - | WP_001058807.1 | -
Alditol:NAD+ 1-oxidoreductase | Glycitol + Nicotinamide adenine dinucleotide ⇌ Aldose + proton + Nicotinamide adenine dinucleotide - reduced | cytosol | - | WP_001058807.1 | -
alpha-D-Glucose:NADP+ 1-oxidoreductase | Nicotinamide adenine dinucleotide phosphate + D-glucitol ⇌ D-glucose + proton + Nicotinamide adenine dinucleotide phosphate - reduced | cytosol | - | WP_001058807.1 | -
xylose isomerase | D-glucose ⇌ D-Fructose | cytosol | 5.3.1.5 | (BC76_RS04615 or WP_001149592.1) or (WP_000790009.1 or BC76_RS02045) | -
Hexokinase (D-Fructose:ATP) | ATP + D-Fructose → ADP + D-Fructose 6-phosphate + proton | cytosol | 2.7.1.1, 2.7.1.4 | - | -
ADP:D-fructose-6-phosphate 1-phosphotransferase | ADP + D-Fructose 6-phosphate ⇌ AMP + D-Fructose 1,6-bisphosphate + proton | cytosol | - | BC76_RS03660 or WP_001300603.1 or WP_000160872.1 | -
mannitol-1-phosphate 5-dehydrogenase | D-Mannitol 1-phosphate + Nicotinamide adenine dinucleotide ⇌ D-Fructose 6-phosphate + proton + Nicotinamide adenine dinucleotide - reduced | cytosol | 1.1.1.17 | (BC76_RS04435 or WP_000645424.1) or (WP_000645424.1 or BC76_RS04435) | -
Mannose-6-Phosphate Isomerase | D-Mannose 6-phosphate ⇌ D-Fructose 6-phosphate | cytosol | 5.3.1.8 | BC76_RS15225 or BC76_RS12630 or BC76_RS12560 or WP_001170701.1 | -
sorbitol-6-phosphate dehydrogenase | Nicotinamide adenine dinucleotide + D-Sorbitol 6-phosphate ⇌ D-Fructose 6-phosphate + proton + Nicotinamide adenine dinucleotide - reduced | cytosol | 1.1.1.140 | BC76_RS09295 or BC76_RS09295 | -
Ketohexokinase | ATP + D-Fructose → ADP + D-Fructose 1-phosphate + proton | cytosol | 2.7.1.3 | BC76_RS02340 | -
D-Fructose 1-Phosphate D-Glyceraldehyde-3-Phosphate-Lyase | D-Fructose 1-phosphate ⇌ Dihydroxyacetone phosphate + D-Glyceraldehyde | cytosol | 4.1.2.13 | BC76_RS08220 or BC76_RS0126585 | -
L-fuculose 1-phosphate aldolase | L-Fuculose 1-phosphate ⇌ Dihydroxyacetone phosphate + (S)-lactaldehyde | cytosol | 4.1.2.17 | BC76_RS08830 or BC76_RS06965 | -
Rhamnulose-1-phosphate aldolase | L-Rhamnulose 1-phosphate ⇌ Dihydroxyacetone phosphate + (S)-lactaldehyde | cytosol | 4.1.2.19 | WP_001179764.1 or BC76_RS02935 | -
Triokinase | ATP + D-Glyceraldehyde → ADP + Glyceraldehyde 3-phosphate + proton | cytosol | 2.7.1.28 | WP_000706358.1 or WP_001299416.1 or BC76_RS21420 | -
alpha-D-mannosyl-3-phosphoglycerate phosphohydrolase | 2-(alpha-D-Mannosyl)-3-phosphoglycerate + Water ⇌ proton + 2(alpha-D-Mannosyl)-D-glycerate + hydrogenphosphate | cytosol | - | WP_000213425.1 | -
ATP:erythritol 4-phosphotransferase | ATP + Erythritol ⇌ ADP + D-Erythritol 4-phosphate | cytosol | - | WP_000136788.1 or BC76_RS02610 | -
Fructose-2, 6-Bisphosphate 2-Phosphatase | beta-D-fructofuranose 2,6-bisphosphate(4-) + Water → D-Fructose 6-phosphate + hydrogenphosphate | cytosol | 3.1.3.46 | BC76_RS21575 | -
L-fucose isomerase | L-fucose ⇌ L-fuculose | cytosol | 5.3.1.25 | BC76_RS08820 or WP_000724150.1 | -
L-fuculokinase | ATP + L-fuculose → ADP + L-Fuculose 1-phosphate + proton | cytosol | 2.7.1.51 | WP_000808376.1 or BC76_RS08815 | -
Fucokinase | ATP + L-fucose → ADP + L-Fucose 1-phosphate + proton | cytosol | 2.7.1.52 | BC76_RS12010 or WP_000091263.1 | -
Hexokinase (D-Mannose:ATP) | ATP + D-Mannose → ADP + proton + D-Mannose 6-phosphate | cytosol | 2.7.1.1, 2.7.1.7 | - | -
Phosphomannomutase | D-Mannose 1-phosphate ⇌ D-Mannose 6-phosphate | cytosol | 5.4.2.8 | BC76_RS12635 or BC76_RS12565 | -
Mannose-1-Phosphate Guanylyltransferase (GDP) | GDP + proton + D-Mannose 1-phosphate → GDP-alpha-D-mannose(2-) + hydrogenphosphate | cytosol | 2.7.7.22 | (BC76_RS12630 or BC76_RS12560) or (BC76_RS12560 or BC76_RS12630) | -
GDP-D-Mannose Dehydratase | GDP-alpha-D-mannose(2-) → GDP-4-dehydro-6-deoxy-alpha-D-mannose(2-) + Water | cytosol | 4.2.1.47 | WP_001140913.1 or WP_000048190.1 or BC76_RS12615 or BC76_RS12540 | -
GDP-L-Fucose Synthase | GDP-4-dehydro-6-deoxy-alpha-D-mannose(2-) + proton + Nicotinamide adenine dinucleotide phosphate - reduced → GDP-L-fucose(2-) + Nicotinamide adenine dinucleotide phosphate | cytosol | 1.1.1.271 | BC76_RS12620 or BC76_RS12545 | -
Alpha-galactosidase (EC 3.2.1.22) | Water + mannotriose (beta-1,4) ⇌ D-Galactose + Melibiose | cytosol | 3.2.1.22 | BC76_RS01600 | -
mannitol 1 phosphatase | Water + D-Mannitol 1-phosphate → D-Mannitol + hydrogenphosphate | cytosol | - | BC76_RS18620 | -
L-rhamnose isomerase | L-Rhamnose ⇌ L-Rhamnulose | cytosol | 5.3.1.14 | (BC76_RS02930 or WP_001358476.1) or (WP_001358476.1 or BC76_RS02930) | -
rhamnulokinase | ATP + L-Rhamnulose → ADP + proton + L-Rhamnulose 1-phosphate | cytosol | 2.7.1.5 | WP_000144045.1 or BC76_RS02925 | -
salicylaldehyde:NAD+ oxidoreductase | Water + Nicotinamide adenine dinucleotide + Salicylaldehyde ⇌ 2 proton + Nicotinamide adenine dinucleotide - reduced + Salicylic acid, o-Hydroxybenzoic acid | cytosol | - | WP_001289162.1 or WP_000799956.1 or BC76_RS05295 | -
L-sorbose 1-phosphate reductase | Nicotinamide adenine dinucleotide phosphate - reduced + L-Sorbose 1-phosphate ⇌ Nicotinamide adenine dinucleotide phosphate + D-Sorbitol 6-phosphate | cytosol | 1.1.1.- | WP_000853221.1 | -
Xylitol:NADP+ oxidoreductase | Nicotinamide adenine dinucleotide phosphate + xylitol ⇌ proton + Nicotinamide adenine dinucleotide phosphate - reduced + aldehydo-D-xylose | cytosol | 1.1.1.179 | WP_001058807.1 | -

Genes: BC76_RS03660, WP_001300603.1, WP_000160872.1, WP_001058807.1, WP_000213425.1, WP_000136788.1, BC76_RS02610, BC76_RS08220, BC76_RS0126585, BC76_RS21575, BC76_RS08820, WP_000724150.1, WP_000808376.1, BC76_RS08815, BC76_RS08830, BC76_RS06965, BC76_RS12010, WP_000091263.1, BC76_RS12620, BC76_RS12545, WP_001140913.1, WP_000048190.1, BC76_RS12615, BC76_RS12540, BC76_RS02340, BC76_RS04435, WP_000645424.1, BC76_RS12630, BC76_RS12560, BC76_RS15225, WP_001170701.1, BC76_RS01600, BC76_RS18620, BC76_RS12635, BC76_RS12565, BC76_RS02930, WP_001358476.1, WP_000144045.1, BC76_RS02925, WP_001179764.1, BC76_RS02935, BC76_RS09295, WP_001289162.1, WP_000799956.1, BC76_RS05295, WP_000853221.1, WP_000706358.1, WP_001299416.1, BC76_RS21420, BC76_RS04615, WP_001149592.1, WP_000790009.1, BC76_RS02045